A KEGG organism pathway
Organism: Neisseria meningitidis 510612 (serogroup A) (Prokaryotes > Bacteria > Betaproteobacteria > Neisseria)
Projected from a reference pathway through KEGG orthologs, so not all of it need apply to this organism.
Only part of this genome's gene assignments is listed here.

[Genes]
* pnp (NMA510612_1085): polynucleotide phosphorylase [K00962; EC 2.7.7.8]
* ruvC (NMA510612_1807): crossover junction endodeoxyribonuclease RuvC [K01159; EC 3.1.21.10]
* dnaB (NMA510612_1225): replicative DNA helicase [K02314; EC 5.6.2.3]
* dnaG (NMA510612_1955): DNA primase [K02316; EC 2.7.7.101]
* polA (NMA510612_0503): DNA polymerase I [K02335; EC 2.7.7.7]
* dnaE (NMA510612_0703): DNA polymerase III subunit alpha [K02337; EC 2.7.7.7]
* dnaN (NMA510612_0609): DNA polymerase III subunit beta [K02338; EC 2.7.7.7]
* holC (NMA510612_1980): DNA polymerase III subunit chi [K02339; EC 2.7.7.7]
* holA (NMA510612_1024): DNA polymerase III subunit delta [K02340; EC 2.7.7.7]
* holB (NMA510612_1098): DNA polymerase III subunit delta' [K02341; EC 2.7.7.7]
* dnaQ-1 (NMA510612_1854): DNA polymerase III subunit epsilon [K02342; EC 2.7.7.7]
* dnaQ (NMA510612_1927): DNA polymerase III subunit epsilon [K02342; EC 2.7.7.7]
* dnaZX (NMA510612_1841): DNA polymerase III subunit gamma/tau [K02343; EC 2.7.7.7]
* priB (NMA510612_1701): primosomal replication protein N [K02686]
* ssb (NMA510612_1868): single-strand DNA-binding protein [K03111]
* ruvA (NMA510612_2527): holliday junction DNA helicase RuvA [K03550]
* ruvB (NMA510612_1567): holliday junction DNA helicase RuvB [K03551; EC 5.6.2.4]
* recA (NMA510612_1844): recombination protein RecA [K03553]
* recX (NMA510612_1889): regulatory protein [K03565]
* recD (NMA510612_1556): exodeoxyribonuclease V alpha subunit [K03581; EC 3.1.11.5]
* recB (NMA510612_1117): exodeoxyribonuclease V beta subunit [K03582; EC 3.1.11.5]
* recC (NMA510612_2225): exodeoxyribonuclease V gamma subunit [K03583; EC 3.1.11.5]
* recO (NMA510612_2294): DNA repair protein RecO (recombination protein O) [K03584]
* recN (NMA510612_1062): DNA repair protein RecN (Recombination protein N) [K03631]
* recQ (NMA510612_2519): ATP-dependent DNA helicase [K03654; EC 5.6.2.4]
* recG (NMA510612_0752): ATP-dependent DNA helicase RecG [K03655; EC 5.6.2.4]
* uvrD (NMA510612_0024): ATP-dependent DNA helicase UvrD/PcrA/SRS2 [K03657; EC 5.6.2.4]
* priA (NMA510612_0824): primosomal protein N' (replication factor Y) (superfamily II helicase) [K04066; EC 5.6.2.4]
* recR (NMA510612_1561): recombination protein RecR [K06187]
* recJ (NMA510612_1171): single-stranded-DNA-specific exonuclease [K07462; EC 3.1.-.-]

This pathway is Homologous recombination - Neisseria meningitidis 510612 (serogroup A).
KEGG pathway nmx03440
Class: Genetic Information Processing > Replication and repair
